# Cardiolipin Biosynthesis CL(i-15:0/i-18:0/i-20:0/i-24:0) (PW551653)

Organism: Mus musculus
Category: Metabolic
Propagated by homology from PW485336

## Summary
Cardiolipin (CL) is an important component of the inner mitochondrial membrane where it constitutes about 20% of the total lipid composition. It is essential for the optimal function of numerous enzymes that are involved in mitochondrial energy metabolism (Wikipedia). Cardiolipin biosynthesis occurs mainly in the mitochondria, but there also exists an alternative synthesis route for CDP-diacylglycerol that takes place in the endoplasmic reticulum. This second route may supplement this pathway. All membrane-localized enzymes are coloured dark green in the image. First, dihydroxyacetone phosphate (or glycerone phosphate) from glycolysis is used by the cytosolic enzyme glycerol-3-phosphate dehydrogenase [NAD(+)] to synthesize sn-glycerol 3-phosphate. Second, the mitochondrial outer membrane enzyme glycerol-3-phosphate acyltransferase esterifies an acyl-group to the sn-1 position of sn-glycerol 3-phosphate to form 1-acyl-sn-glycerol 3-phosphate (lysophosphatidic acid or LPA). Third, the enzyme 1-acyl-sn-glycerol-3-phosphate acyltransferase converts LPA into phosphatidic acid (PA or 1,2-diacyl-sn-glycerol 3-phosphate) by esterifying an acyl-group to the sn-2 position of the glycerol backbone. PA is then transferred to the inner mitochondrial membrane to continue cardiolipin synthesis. Fourth, magnesium-dependent phosphatidate cytidylyltransferase catalyzes the conversion of PA into CDP-diacylglycerol. Fifth, CDP-diacylglycerol--glycerol-3-phosphate 3-phosphatidyltransferase synthesizes phosphatidylglycerophosphate (PGP). Sixth, phosphatidylglycerophosphatase and protein-tyrosine phosphatase dephosphorylates PGP to form phosphatidylglycerol (PG). Last, cardiolipin synthase catalyzes the synthesis of cardiolipin by transferring a phosphatidyl group from a second CDP-diacylglycerol to PG. It requires a divalent metal cation cofactor.

## Reactions among these elements
1. Dihydroxyacetone phosphate + NADH => Glycerol 3-phosphate + NAD; enzyme: Glycerol-3-phosphate dehydrogenase [NAD(+)], cytoplasmic (Gpd1)
2. Isopentadecanoyl-CoA + Glycerol 3-phosphate => Coenzyme A + LysoPA(i-15:0/0:0); enzyme: Glycerol-3-phosphate acyltransferase

## Proteins
Glycerol-3-phosphate dehydrogenase [NAD(+)], cytoplasmic (Gpd1, P13707); Glycerol-3-phosphate dehydrogenase [NAD(+)], cytoplasmic (Gpd1, Q5DTS5); 1-Acyl-sn-glycerol-3-phosphate acyltransferase epsilon (Agpat5, Q9D1E8); 1-acyl-sn-glycerol-3-phosphate acyltransferase epsilon (Agpat5, Q8CGN6); Phosphatidate cytidylyltransferase 2 (Cds2, Q99L43); Phosphatidate cytidylyltransferase 2 (Cds2, Q6NSU1); CDP-diacylglycerol--glycerol-3-phosphate 3-phosphatidyltransferase, mitochondrial (Pgs1, Q8BHF7); CDP-diacylglycerol--glycerol-3-phosphate 3-phosphatidyltransferase, mitochondrial (Pgs1, Q8R4R7); Phosphatidylglycerophosphatase and protein-tyrosine phosphatase 1 (Ptpmt1, Q66GT5); Phosphatidylglycerophosphatase and protein-tyrosine phosphatase 1 (Ptpmt1, Q9D622); Glycerol-3-phosphate acyltransferase; Cardiolipin synthase

## Genes in the diagram
Gpam, Crls1

## Metabolites
CDP-DG(i-15:0/i-18:0); CDP-DG(i-20:0/i-24:0); Coenzyme A; Cytidine monophosphate; Cytidine triphosphate; Dihydroxyacetone phosphate; Glycerol 3-phosphate; Hydrogen Ion; Isooctadecanoyl-CoA; Isopentadecanoyl-CoA; LysoPA(i-15:0/0:0); NAD; NADH; PG(16:0/16:0); Phosphate; Pyrophosphate; Water